Lipids in Eubacterium ramulus ATCC 29099
Subsystem of EMBL GEMs Eubacterium ramulus ATCC 29099, a genome-scale metabolic model of Eubacterium ramulus ATCC 29099. It holds 5 reactions and 1 gene.
The model file names no subsystems; reactions are grouped by the subsystem or pathway that their identifiers have in BiGG, VMH, KEGG or MetaCyc, so a group may be only a fragment of its pathway.

reaction | equation | compartment | EC | gene rule | PMID
Acetyl CoA C acyltransferase  decanoyl CoA | Acetyl-CoA + Decanoyl CoA <=> 3-Oxododecanoyl-CoA + CoA | cytosol | 2.3.1.16 | - | -
Acetyl CoA C acyltransferase  dodecanoyl CoA | Acetyl-CoA + Dodecanoyl CoA n C120CoA <=> 3-Oxotetradecanoyl-CoA + CoA | cytosol | - | - | -
Acyl CoA dehydrogenase  2 methylbutnoyl CoA | O2 + 2 2-Methylbutanoyl-CoA => 2 H2O + 2 Trans-2-Methylbut-2-enoyl-CoA | cytosol | 1.3.99.2 | WP_044963783.1 | -
Acyl CoA dehydrogenase  decanoyl CoA | NAD+ + Decanoyl CoA <=> Trans-Dec-2-enoyl-CoA + H+ + NADH | cytosol | 1.1.1, 1.3.99.3 | WP_044963783.1 | -
Acyl CoA dehydrogenase  dodecanoyl CoA | NAD+ + Dodecanoyl CoA n C120CoA <=> H+ + NADH + Trans Dodec 2 enoyl CoA | cytosol | - | WP_044963783.1 | -